Cardiolipin Biosynthesis CL(a-13:0/i-17:0/i-21:0/i-21:0) (SMP0047153, PW048059)

Organism: Homo sapiens
Category: Disease

Description:
Cardiolipin (CL) is an important component of the inner mitochondrial membrane where it constitutes about 20% of the total lipid composition. It is essential for the optimal function of numerous enzymes that are involved in mitochondrial energy metabolism. (Wikipedia) Cardiolipin biosynthesis occurs mainly in the mitochondria, but there also exists an alternative synthesis route for CDP-diacylglycerol that takes place in the endoplasmic reticulum. This second route may supplement this pathway. All membrane-localized enzymes are coloured dark green in the image. First, dihydroxyacetone phosphate (or glycerone phosphate) from glycolysis is used by the cytosolic enzyme glycerol-3-phosphate dehydrogenase [NAD(+)] to synthesize sn-glycerol 3-phosphate. Second, the mitochondrial outer membrane enzyme glycerol-3-phosphate acyltransferase esterifies an acyl-group to the sn-1 position of sn-glycerol 3-phosphate to form 1-acyl-sn-glycerol 3-phosphate (lysophosphatidic acid or LPA). Third, the enzyme 1-acyl-sn-glycerol-3-phosphate acyltransferase converts LPA into phosphatidic acid (PA or 1,2-diacyl-sn-glycerol 3-phosphate) by esterifying an acyl-group to the sn-2 position of the glycerol backbone. PA is then transferred to the inner mitochondrial membrane to continue cardiolipin synthesis. Fourth, magnesium-dependent phosphatidate cytidylyltransferase catalyzes the conversion of PA into CDP-diacylglycerol. Fifth, CDP-diacylglycerol--glycerol-3-phosphate 3-phosphatidyltransferase synthesizes phosphatidylglycerophosphate (PGP). Sixth, phosphatidylglycerophosphatase and protein-tyrosine phosphatase dephosphorylates PGP to form phosphatidylglycerol (PG). Last, cardiolipin synthase catalyzes the synthesis of cardiolipin by transferring a phosphatidyl group from a second CDP-diacylglycerol to PG. It requires a divalent metal cation cofactor. Newly synthesized cardiolipins undergo remodeling, a process carried out by the enzyme tafazzin. A mutated tafazzin gene disrupts this post-synthetic remodeling and causes Barth syndrome (BTHS), an X-linked human disease (PMID: 16973164). BTHS patients seem to lack acyl specificity and consequently, many potential cardiolipin species can exist (PMID: 16226238).

Reactions:
1. NADH + Dihydroxyacetone phosphate + Hydrogen Ion => NAD + Glycerol 3-phosphate; catalysed by Glycerol-3-phosphate dehydrogenase [NAD(+)], cytoplasmic (GPD1)
2. Anteisotridecanoyl-CoA + Glycerol 3-phosphate => Coenzyme A + LPA(a-13:0/0:0); catalysed by Glycerol-3-phosphate acyltransferase 1, mitochondrial (GPAM)
3. Isoheptadecanoyl-CoA + LPA(a-13:0/0:0) => Coenzyme A + PA(a-13:0/i-17:0); catalysed by 1-acyl-sn-glycerol-3-phosphate acyltransferase epsilon (AGPAT5)
4. Cytidine triphosphate + PA(a-13:0/i-17:0) => CDP-DG(a-13:0/i-17:0) + Pyrophosphate; catalysed by Phosphatidate cytidylyltransferase 2 (CDS2); EC 2.7.7.41
5. CDP-DG(a-13:0/i-17:0) + Glycerol 3-phosphate => Cytidine monophosphate + PGP(a-13:0/i-17:0); catalysed by CDP-diacylglycerol--glycerol-3-phosphate 3-phosphatidyltransferase, mitochondrial (PGS1); EC 2.7.8.5
6. Water + PGP(a-13:0/i-17:0) => Phosphate + PG(a-13:0/i-17:0); catalysed by Phosphatidylglycerophosphatase and protein-tyrosine phosphatase 1 (PTPMT1)
7. CDP-DG(i-21:0/i-21:0) + PG(a-13:0/i-17:0) => CL(a-13:0/i-17:0/i-21:0/i-21:0) + Cytidine monophosphate; catalysed by Cardiolipin synthase (CRLS1)

Linked pathways:
Glycolysis via Dihydroxyacetone phosphate

Proteins:
Phosphatidate cytidylyltransferase 2 (CDS2, O95674); Cardiolipin synthase (CRLS1, Q9UJA2); CDP-diacylglycerol--glycerol-3-phosphate 3-phosphatidyltransferase, mitochondrial (PGS1, Q32NB8); Glycerol-3-phosphate acyltransferase 1, mitochondrial (GPAM, Q9HCL2); Glycerol-3-phosphate dehydrogenase [NAD(+)], cytoplasmic (GPD1, P21695); Phosphatidylglycerophosphatase and protein-tyrosine phosphatase 1 (PTPMT1, Q8WUK0); 1-acyl-sn-glycerol-3-phosphate acyltransferase epsilon (AGPAT5, Q9NUQ2)

Metabolites:
Anteisotridecanoyl-CoA; CDP-DG(a-13:0/i-17:0); CDP-DG(i-21:0/i-21:0); CL(a-13:0/i-17:0/i-21:0/i-21:0); Coenzyme A; Cytidine monophosphate; Cytidine triphosphate; Dihydroxyacetone phosphate; Glycerol 3-phosphate; Hydrogen Ion; Isoheptadecanoyl-CoA; LPA(a-13:0/0:0); NAD; NADH; PA(a-13:0/i-17:0); PG(a-13:0/i-17:0); PGP(a-13:0/i-17:0); Phosphate; Pyrophosphate; Water

References:
PMID 16678169, PMID 21173190, PMID 22409430, PMID 18238778, PMID 16460752, PMID 24549054, PMID 7772607, PMID 14702039, PMID 17974005